# Fatty acid metabolism - Runella sp. SP2
KEGG pathway rup01212
Organism: Runella sp. SP2 (Prokaryotes > Bacteria > Bacteroidota > Runella)
Projected from a reference pathway through KEGG orthologs, so not all of it need apply to this organism.
Class: Pathway map

## Fatty acid biosynthesis, elongation (module M00083, complete in this genome)
(1) Acetyl-[acyl-carrier protein] + Malonyl-[acyl-carrier protein] => Acetoacetyl-[acp]. Acetyl-[acyl-carrier protein] + Malonyl-[acyl-carrier protein] <=> Acetoacetyl-[acp] + CO2 + Acyl-carrier protein (R04355, EC 2.3.1.179). Catalysed by 3-oxoacyl-[acyl-carrier-protein] synthase II: fabF (DTQ70_28275).
(2) Acetoacetyl-[acp] => (3R)-3-Hydroxybutanoyl-[acyl-carrier protein]. (3R)-3-Hydroxybutanoyl-[acyl-carrier protein] + NADP+ <=> Acetoacetyl-[acp] + NADPH + H+ (R04533, EC 1.1.1.100). Catalysed by 3-oxoacyl-[acyl-carrier protein] reductase: DTQ70_06250, fabG (DTQ70_14710), fabG (DTQ70_19330), DTQ70_21865.
(3) (3R)-3-Hydroxybutanoyl-[acyl-carrier protein] => But-2-enoyl-[acyl-carrier protein]. (3R)-3-Hydroxybutanoyl-[acyl-carrier protein] <=> But-2-enoyl-[acyl-carrier protein] + H2O (R04428, EC 4.2.1.59). Catalysed by UDP-3-O-[3-hydroxymyristoyl] N-acetylglucosamine deacetylase / 3-hydroxyacyl-[acyl-carrier-protein] dehydratase: DTQ70_18185.
(4) But-2-enoyl-[acyl-carrier protein] => Butyryl-[acp]. Butyryl-[acp] + NAD+ <=> But-2-enoyl-[acyl-carrier protein] + NADH + H+ (R04429, EC 1.3.1.9). Catalysed by enoyl-[acyl-carrier protein] reductase I: DTQ70_16535. Alternatively: Butyryl-[acp] + NADP+ <=> But-2-enoyl-[acyl-carrier protein] + NADPH + H+ (R04430, EC 1.3.1.10). Catalysed by enoyl-[acyl-carrier protein] reductase I: DTQ70_16535.
(5) Butyryl-[acp] + Malonyl-[acyl-carrier protein] => 3-Oxohexanoyl-[acp]. Butyryl-[acp] + Malonyl-[acyl-carrier protein] <=> 3-Oxohexanoyl-[acp] + CO2 + Acyl-carrier protein (R04952, EC 2.3.1.179). Catalysed by 3-oxoacyl-[acyl-carrier-protein] synthase II: fabF.
(6) 3-Oxohexanoyl-[acp] => (3R)-3-Hydroxyhexanoyl-[acyl-carrier protein]. (3R)-3-Hydroxyhexanoyl-[acyl-carrier protein] + NADP+ <=> 3-Oxohexanoyl-[acp] + NADPH + H+ (R04953, EC 1.1.1.100). Catalysed by 3-oxoacyl-[acyl-carrier protein] reductase: DTQ70_06250, fabG, DTQ70_21865.
(7) (3R)-3-Hydroxyhexanoyl-[acyl-carrier protein] => trans-Hex-2-enoyl-[acp]. (3R)-3-Hydroxyhexanoyl-[acyl-carrier protein] <=> trans-Hex-2-enoyl-[acp] + H2O (R04954, EC 4.2.1.59). Catalysed by UDP-3-O-[3-hydroxymyristoyl] N-acetylglucosamine deacetylase / 3-hydroxyacyl-[acyl-carrier-protein] dehydratase: DTQ70_18185.
(8) trans-Hex-2-enoyl-[acp] => Hexanoyl-[acp]. Hexanoyl-[acp] + NAD+ <=> trans-Hex-2-enoyl-[acp] + NADH + H+ (R04955, EC 1.3.1.9). Catalysed by enoyl-[acyl-carrier protein] reductase I: DTQ70_16535. Alternatively: Hexanoyl-[acp] + NADP+ <=> trans-Hex-2-enoyl-[acp] + NADPH + H+ (R04956, EC 1.3.1.10). Catalysed by enoyl-[acyl-carrier protein] reductase I: DTQ70_16535.
(9) Hexanoyl-[acp] + Malonyl-[acyl-carrier protein] => 3-Oxooctanoyl-[acp]. Hexanoyl-[acp] + Malonyl-[acyl-carrier protein] <=> 3-Oxooctanoyl-[acp] + CO2 + Acyl-carrier protein (R04957, EC 2.3.1.179). Catalysed by 3-oxoacyl-[acyl-carrier-protein] synthase II: fabF.
(10) 3-Oxooctanoyl-[acp] => (3R)-3-Hydroxyoctanoyl-[acyl-carrier protein]. (3R)-3-Hydroxyoctanoyl-[acyl-carrier protein] + NADP+ <=> 3-Oxooctanoyl-[acp] + NADPH + H+ (R04536, EC 1.1.1.100). Catalysed by 3-oxoacyl-[acyl-carrier protein] reductase: DTQ70_06250, fabG, DTQ70_21865.
(11) (3R)-3-Hydroxyoctanoyl-[acyl-carrier protein] => trans-Oct-2-enoyl-[acp]. (3R)-3-Hydroxyoctanoyl-[acyl-carrier protein] <=> trans-Oct-2-enoyl-[acp] + H2O (R04537, EC 4.2.1.59). Catalysed by UDP-3-O-[3-hydroxymyristoyl] N-acetylglucosamine deacetylase / 3-hydroxyacyl-[acyl-carrier-protein] dehydratase: DTQ70_18185.
(12) trans-Oct-2-enoyl-[acp] => Octanoyl-[acp]. Octanoyl-[acp] + NAD+ <=> trans-Oct-2-enoyl-[acp] + NADH + H+ (R04958, EC 1.3.1.9). Catalysed by enoyl-[acyl-carrier protein] reductase I: DTQ70_16535. Alternatively: Octanoyl-[acp] + NADP+ <=> trans-Oct-2-enoyl-[acp] + NADPH + H+ (R04959, EC 1.3.1.10). Catalysed by enoyl-[acyl-carrier protein] reductase I: DTQ70_16535.
(13) Octanoyl-[acp] + Malonyl-[acyl-carrier protein] => 3-Oxodecanoyl-[acp]. Octanoyl-[acp] + Malonyl-[acyl-carrier protein] <=> 3-Oxodecanoyl-[acp] + CO2 + Acyl-carrier protein (R04960, EC 2.3.1.179). Catalysed by 3-oxoacyl-[acyl-carrier-protein] synthase II: fabF.
(14) 3-Oxodecanoyl-[acp] => (3R)-3-Hydroxydecanoyl-[acyl-carrier protein]. (3R)-3-Hydroxydecanoyl-[acyl-carrier protein] + NADP+ <=> 3-Oxodecanoyl-[acp] + NADPH (R04534, EC 1.1.1.100). Catalysed by 3-oxoacyl-[acyl-carrier protein] reductase: DTQ70_06250, fabG, DTQ70_21865.
(15) (3R)-3-Hydroxydecanoyl-[acyl-carrier protein] => trans-Dec-2-enoyl-[acp]. (3R)-3-Hydroxydecanoyl-[acyl-carrier protein] <=> trans-Dec-2-enoyl-[acp] + H2O (R04535, EC 4.2.1.59). Catalysed by UDP-3-O-[3-hydroxymyristoyl] N-acetylglucosamine deacetylase / 3-hydroxyacyl-[acyl-carrier-protein] dehydratase: DTQ70_18185.
(16) trans-Dec-2-enoyl-[acp] => Decanoyl-[acp]. Decanoyl-[acp] + NAD+ <=> trans-Dec-2-enoyl-[acp] + NADH + H+ (R04961, EC 1.3.1.9). Catalysed by enoyl-[acyl-carrier protein] reductase I: DTQ70_16535. Alternatively: Decanoyl-[acp] + NADP+ <=> trans-Dec-2-enoyl-[acp] + NADPH + H+ (R04962, EC 1.3.1.10). Catalysed by enoyl-[acyl-carrier protein] reductase I: DTQ70_16535.
(17) Decanoyl-[acp] + Malonyl-[acyl-carrier protein] => 3-Oxododecanoyl-[acp]. Decanoyl-[acp] + Malonyl-[acyl-carrier protein] <=> 3-Oxododecanoyl-[acp] + CO2 + Acyl-carrier protein (R04963, EC 2.3.1.179). Catalysed by 3-oxoacyl-[acyl-carrier-protein] synthase II: fabF.
(18) 3-Oxododecanoyl-[acp] => (3R)-3-Hydroxydodecanoyl-[acyl-carrier protein]. (3R)-3-Hydroxydodecanoyl-[acyl-carrier protein] + NADP+ <=> 3-Oxododecanoyl-[acp] + NADPH + H+ (R04964, EC 1.1.1.100). Catalysed by 3-oxoacyl-[acyl-carrier protein] reductase: DTQ70_06250, fabG, DTQ70_21865.
(19) (3R)-3-Hydroxydodecanoyl-[acyl-carrier protein] => trans-Dodec-2-enoyl-[acp]. (3R)-3-Hydroxydodecanoyl-[acyl-carrier protein] <=> trans-Dodec-2-enoyl-[acp] + H2O (R04965, EC 4.2.1.59). Catalysed by UDP-3-O-[3-hydroxymyristoyl] N-acetylglucosamine deacetylase / 3-hydroxyacyl-[acyl-carrier-protein] dehydratase: DTQ70_18185.
(20) trans-Dodec-2-enoyl-[acp] => Dodecanoyl-[acyl-carrier protein]. Dodecanoyl-[acyl-carrier protein] + NAD+ <=> trans-Dodec-2-enoyl-[acp] + NADH + H+ (R04724, EC 1.3.1.9). Catalysed by enoyl-[acyl-carrier protein] reductase I: DTQ70_16535. Alternatively: Dodecanoyl-[acyl-carrier protein] + NADP+ <=> trans-Dodec-2-enoyl-[acp] + NADPH + H+ (R04725, EC 1.3.1.10). Catalysed by enoyl-[acyl-carrier protein] reductase I: DTQ70_16535.
(21) Dodecanoyl-[acyl-carrier protein] + Malonyl-[acyl-carrier protein] => 3-Oxotetradecanoyl-[acp]. Dodecanoyl-[acyl-carrier protein] + Malonyl-[acyl-carrier protein] <=> 3-Oxotetradecanoyl-[acp] + CO2 + Acyl-carrier protein (R04726, EC 2.3.1.179). Catalysed by 3-oxoacyl-[acyl-carrier-protein] synthase II: fabF.
(22) 3-Oxotetradecanoyl-[acp] => (3R)-3-Hydroxytetradecanoyl-[acyl-carrier protein]. (3R)-3-Hydroxytetradecanoyl-[acyl-carrier protein] + NADP+ <=> 3-Oxotetradecanoyl-[acp] + NADPH + H+ (R04566, EC 1.1.1.100). Catalysed by 3-oxoacyl-[acyl-carrier protein] reductase: DTQ70_06250, fabG, DTQ70_21865.
(23) (3R)-3-Hydroxytetradecanoyl-[acyl-carrier protein] => trans-Tetradec-2-enoyl-[acp]. (3R)-3-Hydroxytetradecanoyl-[acyl-carrier protein] <=> trans-Tetradec-2-enoyl-[acp] + H2O (R04568, EC 4.2.1.59). Catalysed by UDP-3-O-[3-hydroxymyristoyl] N-acetylglucosamine deacetylase / 3-hydroxyacyl-[acyl-carrier-protein] dehydratase: DTQ70_18185.
(24) trans-Tetradec-2-enoyl-[acp] => Tetradecanoyl-[acp]. Tetradecanoyl-[acp] + NAD+ <=> trans-Tetradec-2-enoyl-[acp] + NADH + H+ (R04966, EC 1.3.1.9). Catalysed by enoyl-[acyl-carrier protein] reductase I: DTQ70_16535. Alternatively: Tetradecanoyl-[acp] + NADP+ <=> trans-Tetradec-2-enoyl-[acp] + NADPH + H+ (R04967, EC 1.3.1.10). Catalysed by enoyl-[acyl-carrier protein] reductase I: DTQ70_16535.
(25) Tetradecanoyl-[acp] + Malonyl-[acyl-carrier protein] => 3-Oxohexadecanoyl-[acp]. Tetradecanoyl-[acp] + Malonyl-[acyl-carrier protein] <=> 3-Oxohexadecanoyl-[acp] + CO2 + Acyl-carrier protein (R04968, EC 2.3.1.179). Catalysed by 3-oxoacyl-[acyl-carrier-protein] synthase II: fabF.
(26) 3-Oxohexadecanoyl-[acp] => (3R)-3-Hydroxypalmitoyl-[acyl-carrier protein]. (3R)-3-Hydroxypalmitoyl-[acyl-carrier protein] + NADP+ <=> 3-Oxohexadecanoyl-[acp] + NADPH + H+ (R04543, EC 1.1.1.100). Catalysed by 3-oxoacyl-[acyl-carrier protein] reductase: DTQ70_06250, fabG, DTQ70_21865.
(27) (3R)-3-Hydroxypalmitoyl-[acyl-carrier protein] => trans-Hexadec-2-enoyl-[acp]. (3R)-3-Hydroxypalmitoyl-[acyl-carrier protein] <=> trans-Hexadec-2-enoyl-[acp] + H2O (R04544, EC 4.2.1.59). Catalysed by UDP-3-O-[3-hydroxymyristoyl] N-acetylglucosamine deacetylase / 3-hydroxyacyl-[acyl-carrier-protein] dehydratase: DTQ70_18185.
(28) trans-Hexadec-2-enoyl-[acp] => Hexadecanoyl-[acp]. Hexadecanoyl-[acp] + NAD+ <=> trans-Hexadec-2-enoyl-[acp] + NADH + H+ (R04969, EC 1.3.1.9). Catalysed by enoyl-[acyl-carrier protein] reductase I: DTQ70_16535. Alternatively: Hexadecanoyl-[acp] + NADP+ <=> trans-Hexadec-2-enoyl-[acp] + NADPH + H+ (R04970, EC 1.3.1.10). Catalysed by enoyl-[acyl-carrier protein] reductase I: DTQ70_16535.

## beta-Oxidation (module M00087, complete in this genome)
(1) Palmitoyl-CoA => trans-Hexadec-2-enoyl-CoA. Palmitoyl-CoA + FAD <=> trans-Hexadec-2-enoyl-CoA + FADH2 (R01279, EC 1.3.8.7). Catalysed by acyl-CoA dehydrogenase: DTQ70_23820.
(2) trans-Hexadec-2-enoyl-CoA <=> (S)-3-Hydroxyhexadecanoyl-CoA. (S)-3-Hydroxyhexadecanoyl-CoA <=> trans-Hexadec-2-enoyl-CoA + H2O (R04738, EC 4.2.1.17). Catalysed by 3-hydroxyacyl-CoA dehydrogenase / enoyl-CoA hydratase / 3-hydroxybutyryl-CoA epimerase: DTQ70_11570.
(3) (S)-3-Hydroxyhexadecanoyl-CoA <=> 3-Oxopalmitoyl-CoA. (S)-3-Hydroxyhexadecanoyl-CoA + NAD+ <=> 3-Oxopalmitoyl-CoA + NADH + H+ (R04737, EC 1.1.1.35). Catalysed by 3-hydroxyacyl-CoA dehydrogenase / enoyl-CoA hydratase / 3-hydroxybutyryl-CoA epimerase: DTQ70_11570; 3-hydroxyacyl-CoA dehydrogenase: DTQ70_23200.
(4) 3-Oxopalmitoyl-CoA <=> Tetradecanoyl-CoA + Acetyl-CoA. Tetradecanoyl-CoA + Acetyl-CoA <=> CoA + 3-Oxopalmitoyl-CoA (R03991, EC 2.3.1.16). Catalysed by acetyl-CoA acyltransferase: DTQ70_29740.
(5) Tetradecanoyl-CoA => trans-Tetradec-2-enoyl-CoA. Tetradecanoyl-CoA + FAD <=> trans-Tetradec-2-enoyl-CoA + FADH2 (R03990, EC 1.3.8.7). Catalysed by acyl-CoA dehydrogenase: DTQ70_23820.
(6) trans-Tetradec-2-enoyl-CoA <=> (S)-3-Hydroxytetradecanoyl-CoA. (S)-3-Hydroxytetradecanoyl-CoA <=> trans-Tetradec-2-enoyl-CoA + H2O (R04740, EC 4.2.1.17). Catalysed by 3-hydroxyacyl-CoA dehydrogenase / enoyl-CoA hydratase / 3-hydroxybutyryl-CoA epimerase: DTQ70_11570.
(7) (S)-3-Hydroxytetradecanoyl-CoA <=> 3-Oxotetradecanoyl-CoA. (S)-3-Hydroxytetradecanoyl-CoA + NAD+ <=> 3-Oxotetradecanoyl-CoA + NADH (R04739, EC 1.1.1.35). Catalysed by 3-hydroxyacyl-CoA dehydrogenase / enoyl-CoA hydratase / 3-hydroxybutyryl-CoA epimerase: DTQ70_11570; 3-hydroxyacyl-CoA dehydrogenase: DTQ70_23200.
(8) 3-Oxotetradecanoyl-CoA <=> Lauroyl-CoA + Acetyl-CoA. Lauroyl-CoA + Acetyl-CoA <=> CoA + 3-Oxotetradecanoyl-CoA (R03858, EC 2.3.1.16). Catalysed by acetyl-CoA acyltransferase: DTQ70_29740.
(9) Lauroyl-CoA => 2-trans-Dodecenoyl-CoA. Lauroyl-CoA + FAD <=> 2-trans-Dodecenoyl-CoA + FADH2 (R03857, EC 1.3.8.7). Catalysed by acyl-CoA dehydrogenase: DTQ70_23820.
(10) 2-trans-Dodecenoyl-CoA <=> (S)-3-Hydroxydodecanoyl-CoA. (S)-3-Hydroxydodecanoyl-CoA <=> 2-trans-Dodecenoyl-CoA + H2O (R04170, EC 4.2.1.17). Catalysed by 3-hydroxyacyl-CoA dehydrogenase / enoyl-CoA hydratase / 3-hydroxybutyryl-CoA epimerase: DTQ70_11570.
(11) (S)-3-Hydroxydodecanoyl-CoA <=> 3-Oxododecanoyl-CoA. (S)-3-Hydroxydodecanoyl-CoA + NAD+ <=> 3-Oxododecanoyl-CoA + NADH + H+ (R04741, EC 1.1.1.35). Catalysed by 3-hydroxyacyl-CoA dehydrogenase / enoyl-CoA hydratase / 3-hydroxybutyryl-CoA epimerase: DTQ70_11570; 3-hydroxyacyl-CoA dehydrogenase: DTQ70_23200.
(12) 3-Oxododecanoyl-CoA <=> Decanoyl-CoA + Acetyl-CoA. Decanoyl-CoA + Acetyl-CoA <=> CoA + 3-Oxododecanoyl-CoA (R04742, EC 2.3.1.16). Catalysed by acetyl-CoA acyltransferase: DTQ70_29740.
(13) Decanoyl-CoA => trans-Dec-2-enoyl-CoA. Decanoyl-CoA + FAD <=> trans-Dec-2-enoyl-CoA + FADH2 (R04754, EC 1.3.8.7). Catalysed by acyl-CoA dehydrogenase: DTQ70_23820.
(14) trans-Dec-2-enoyl-CoA <=> (S)-Hydroxydecanoyl-CoA. (S)-Hydroxydecanoyl-CoA <=> trans-Dec-2-enoyl-CoA + H2O (R04744, EC 4.2.1.17). Catalysed by 3-hydroxyacyl-CoA dehydrogenase / enoyl-CoA hydratase / 3-hydroxybutyryl-CoA epimerase: DTQ70_11570.
(15) (S)-Hydroxydecanoyl-CoA <=> 3-Oxodecanoyl-CoA. (S)-Hydroxydecanoyl-CoA + NAD+ <=> 3-Oxodecanoyl-CoA + NADH + H+ (R04743, EC 1.1.1.35). Catalysed by 3-hydroxyacyl-CoA dehydrogenase: DTQ70_23200.
(16) 3-Oxodecanoyl-CoA <=> Octanoyl-CoA + Acetyl-CoA. Octanoyl-CoA + Acetyl-CoA <=> CoA + 3-Oxodecanoyl-CoA (R03778, EC 2.3.1.16). Catalysed by acetyl-CoA acyltransferase: DTQ70_29740.
(17) Octanoyl-CoA => trans-Oct-2-enoyl-CoA. Octanoyl-CoA + FAD <=> trans-Oct-2-enoyl-CoA + FADH2 (R03777, EC 1.3.8.7). Catalysed by acyl-CoA dehydrogenase: DTQ70_23820.
(18) trans-Oct-2-enoyl-CoA <=> (S)-3-Hydroxyoctanoyl-CoA. (S)-3-Hydroxyoctanoyl-CoA <=> trans-Oct-2-enoyl-CoA + H2O (R04746, EC 4.2.1.17). Catalysed by 3-hydroxyacyl-CoA dehydrogenase / enoyl-CoA hydratase / 3-hydroxybutyryl-CoA epimerase: DTQ70_11570.
(19) (S)-3-Hydroxyoctanoyl-CoA <=> 3-Oxooctanoyl-CoA. (S)-3-Hydroxyoctanoyl-CoA + NAD+ <=> 3-Oxooctanoyl-CoA + NADH + H+ (R04745, EC 1.1.1.35). Catalysed by 3-hydroxyacyl-CoA dehydrogenase / enoyl-CoA hydratase / 3-hydroxybutyryl-CoA epimerase: DTQ70_11570; 3-hydroxyacyl-CoA dehydrogenase: DTQ70_23200.
(20) 3-Oxooctanoyl-CoA <=> Hexanoyl-CoA + Acetyl-CoA. Hexanoyl-CoA + Acetyl-CoA <=> CoA + 3-Oxooctanoyl-CoA (R04747, EC 2.3.1.16). Catalysed by acetyl-CoA acyltransferase: DTQ70_29740.
(21) Hexanoyl-CoA => trans-Hex-2-enoyl-CoA. Hexanoyl-CoA + FAD <=> trans-Hex-2-enoyl-CoA + FADH2 (R04751, EC 1.3.8.7). Catalysed by acyl-CoA dehydrogenase: DTQ70_23820.
(22) trans-Hex-2-enoyl-CoA <=> (S)-Hydroxyhexanoyl-CoA. (S)-Hydroxyhexanoyl-CoA <=> trans-Hex-2-enoyl-CoA + H2O (R04749, EC 4.2.1.17). Catalysed by 3-hydroxyacyl-CoA dehydrogenase / enoyl-CoA hydratase / 3-hydroxybutyryl-CoA epimerase: DTQ70_11570.
(23) (S)-Hydroxyhexanoyl-CoA <=> 3-Oxohexanoyl-CoA. (S)-Hydroxyhexanoyl-CoA + NAD+ <=> 3-Oxohexanoyl-CoA + NADH + H+ (R04748, EC 1.1.1.35). Catalysed by 3-hydroxyacyl-CoA dehydrogenase / enoyl-CoA hydratase / 3-hydroxybutyryl-CoA epimerase: DTQ70_11570; 3-hydroxyacyl-CoA dehydrogenase: DTQ70_23200.
(24) 3-Oxohexanoyl-CoA <=> Butanoyl-CoA + Acetyl-CoA. Acetyl-CoA + Butanoyl-CoA <=> CoA + 3-Oxohexanoyl-CoA (R01177, EC 2.3.1.16, 2.3.1.9). Catalysed by acetyl-CoA C-acetyltransferase: DTQ70_11205, DTQ70_24520; acetyl-CoA acyltransferase: DTQ70_29740.
(25) Butanoyl-CoA <=> Crotonoyl-CoA. Butanoyl-CoA + FAD <=> FADH2 + Crotonoyl-CoA (R01175, EC 1.3.8.7). Catalysed by acyl-CoA dehydrogenase: DTQ70_23820.
(26) Crotonoyl-CoA <=> (S)-3-Hydroxybutanoyl-CoA. (S)-3-Hydroxybutanoyl-CoA <=> Crotonoyl-CoA + H2O (R03026, EC 4.2.1.17). Catalysed by 3-hydroxyacyl-CoA dehydrogenase / enoyl-CoA hydratase / 3-hydroxybutyryl-CoA epimerase: DTQ70_11570.
(27) (S)-3-Hydroxybutanoyl-CoA <=> Acetoacetyl-CoA. (S)-3-Hydroxybutanoyl-CoA + NAD+ <=> Acetoacetyl-CoA + NADH + H+ (R01975, EC 1.1.1.35). Catalysed by 3-hydroxyacyl-CoA dehydrogenase / enoyl-CoA hydratase / 3-hydroxybutyryl-CoA epimerase: DTQ70_11570; 3-hydroxyacyl-CoA dehydrogenase: DTQ70_23200.
(28) Acetoacetyl-CoA <=> Acetyl-CoA. 2 Acetyl-CoA <=> CoA + Acetoacetyl-CoA (R00238, EC 2.3.1.16, 2.3.1.9). Catalysed by acetyl-CoA C-acetyltransferase: DTQ70_11205, DTQ70_24520; acetyl-CoA acyltransferase: DTQ70_29740.

## Fatty acid biosynthesis, initiation (module M00082, complete in this genome)
(1) Acetyl-CoA => Malonyl-CoA. ATP + Acetyl-CoA + HCO3- <=> ADP + Orthophosphate + Malonyl-CoA (R00742, EC 6.4.1.2). Catalysed by acetyl-CoA carboxylase, biotin carboxylase subunit: accC (DTQ70_27870); acetyl-CoA carboxylase carboxyl transferase subunit alpha: DTQ70_08680; acetyl-CoA carboxylase carboxyl transferase subunit beta: DTQ70_23550; acetyl-CoA carboxylase biotin carboxyl carrier protein: accB (DTQ70_27865).
(2) Malonyl-CoA => Malonyl-[acyl-carrier protein]. Malonyl-CoA + Acyl-carrier protein <=> CoA + Malonyl-[acyl-carrier protein] (R01626, EC 2.3.1.39). Catalysed by [acyl-carrier-protein] S-malonyltransferase: fabD (DTQ70_00230).
(3) From the substrate of step 1: Acetyl-CoA => Acetyl-[acyl-carrier protein]. Reaction R01624. No gene is listed for this step.
(4) Acetyl-[acyl-carrier protein] + Malonyl-[acyl-carrier protein] => Acetoacetyl-[acp]. Reaction R04355 (fabF), as in step 1 of module M00083.
- Alternative to steps 3-4: Acetyl-CoA + Malonyl-[acyl-carrier protein] => Acetoacetyl-[acp]. Acetyl-CoA + Malonyl-[acyl-carrier protein] <=> Acetoacetyl-[acp] + CoA + CO2 (R10707, EC 2.3.1.180). Catalysed by 3-oxoacyl-[acyl-carrier-protein] synthase III: DTQ70_01025, DTQ70_08345, DTQ70_27855.

## Further reactions
- Hexadecanoic acid => Palmitoyl-CoA. ATP + Hexadecanoic acid + CoA <=> AMP + Palmitoyl-CoA + Diphosphate (R01280, EC 6.2.1.3). Catalysed by long-chain-fatty-acid---CoA ligase: DTQ70_10940, DTQ70_24455, DTQ70_29255.
- Hexadecanoyl-[acp] => 3-Oxostearoyl-[acp]. Hexadecanoyl-[acp] + Malonyl-[acyl-carrier protein] <=> 3-Oxostearoyl-[acp] + Acyl-carrier protein + CO2 (R07762, EC 2.3.1.179). Catalysed by 3-oxoacyl-[acyl-carrier-protein] synthase II: fabF.
- 3-Oxostearoyl-[acp] => (3R)-3-Hydroxyoctadecanoyl-[acyl-carrier protein]. 3-Oxostearoyl-[acp] + NADPH + H+ <=> (3R)-3-Hydroxyoctadecanoyl-[acyl-carrier protein] + NADP+ (R07763, EC 1.1.1.100). Catalysed by 3-oxoacyl-[acyl-carrier protein] reductase: DTQ70_06250, fabG, DTQ70_21865.
- (2E)-Octadecenoyl-[acp] => Octadecanoyl-[acyl-carrier protein]. (2E)-Octadecenoyl-[acp] + NADH + H+ <=> Octadecanoyl-[acyl-carrier protein] + NAD+ (R07765, EC 1.3.1.9). Catalysed by enoyl-[acyl-carrier protein] reductase I: DTQ70_16535.
- Links Octadecanoyl-[acyl-carrier protein] and Oleoyl-[acyl-carrier protein]. Octadecanoyl-[acyl-carrier protein] + 2 Reduced ferredoxin + Oxygen + 2 H+ <=> Oleoyl-[acyl-carrier protein] + 2 Oxidized ferredoxin + 2 H2O (R03370, EC 1.14.19.2). Catalysed by acyl-[acyl-carrier protein] desaturase: DTQ70_17970.
- Links Stearoyl-CoA and Oleoyl-CoA. Stearoyl-CoA + 2 Ferrocytochrome b5 + Oxygen + 2 H+ <=> Oleoyl-CoA + 2 Ferricytochrome b5 + 2 H2O (R02222, EC 1.14.19.1). Catalysed by stearoyl-CoA desaturase (Delta-9 desaturase): DTQ70_05405, DTQ70_17635.
- Malonate => Malonyl-CoA. ATP + Malonate + CoA <=> AMP + Diphosphate + Malonyl-CoA (R12300, EC 6.2.1.76, 6.2.1.-). Catalysed by malonyl-CoA/methylmalonyl-CoA synthetase: DTQ70_10620.

## Modules complete in this genome
- beta-Oxidation, acyl-CoA synthesis (M00086)
- Fatty acid biosynthesis, initiation (M00082)
- Fatty acid biosynthesis, elongation (M00083)
- beta-Oxidation (M00087)
